One subsystem of bin18.mdl (vicru93/Community-scale-metabolic-modelling-in-AD), a genome-scale metabolic model of an organism or community that the file does not name: 7 reactions and 17 genes.
The model file names no subsystems; reactions are grouped by the subsystem or pathway that their identifiers have in BiGG, VMH, KEGG or MetaCyc, so a group may be only a fragment of its pathway.

1. 2-Deoxy-D-ribose 1-phosphate 1,5-phosphomutase, EC 5.4.2.7
   deoxyribose-1-phosphate <-> deoxyribose-5-phosphate  (cytosol)
   Genes: bin18.fa_assembly.RAST.CDS.1590_mRNA and bin18.fa_assembly.RAST.CDS.1590

2. D-Ribose 1,5-phosphomutase, EC 5.4.2.2, 5.4.2.7
   Ribose 1-phosphate <-> ribose-5-phosphate  (cytosol)
   Genes: bin18.fa_assembly.RAST.CDS.1590_mRNA and bin18.fa_assembly.RAST.CDS.1590

3. D-ribose-5-phosphate aldose-ketose-isomerase, EC 5.3.1.6
   ribose-5-phosphate <-> D-Ribulose5-phosphate  (cytosol)
   Genes: (bin18.fa_assembly.RAST.CDS.1592 and bin18.fa_assembly.RAST.CDS.1592_mRNA) or (bin18.fa_assembly.RAST.CDS.820_mRNA and bin18.fa_assembly.RAST.CDS.820)

4. D-Ribulose-5-phosphate 3-epimerase, EC 5.1.3.1
   D-Ribulose5-phosphate <-> D-Xylulose5-phosphate  (cytosol)
   Genes: bin18.fa_assembly.RAST.CDS.492 and bin18.fa_assembly.RAST.CDS.492_mRNA and bin18.fa_assembly.RAST.CDS.493_mRNA and bin18.fa_assembly.RAST.CDS.493

5. D-Xylulose 5-phosphate D-glyceraldehyde-3-phosphate-lyase (adding phosphate; acetyl-phosphate-forming), EC 4.1.2.9, 4.1.2.22
   Phosphate + D-Xylulose5-phosphate -> H2O + Glyceraldehyde3-phosphate + Acetylphosphate  (cytosol)
   Genes: bin18.fa_assembly.RAST.CDS.471

6. Sedoheptulose-7-phosphate:D-glyceraldehyde-3-phosphate glycolaldehyde transferase, EC 2.2.1.1
   Glyceraldehyde3-phosphate + Sedoheptulose7-phosphate <-> ribose-5-phosphate + D-Xylulose5-phosphate  (cytosol)
   Genes: (bin18.fa_assembly.RAST.CDS.1727_mRNA and bin18.fa_assembly.RAST.CDS.1727) or (bin18.fa_assembly.RAST.CDS.1726 and bin18.fa_assembly.RAST.CDS.1726_mRNA)

7. ATP:D-ribose-5-phosphate diphosphotransferase, EC 2.7.6.1
   ATP + ribose-5-phosphate <-> AMP + H+ + PRPP  (cytosol)
   Genes: bin18.fa_assembly.RAST.CDS.1663_mRNA and bin18.fa_assembly.RAST.CDS.1663

Subsystem: Pentose phosphate pathway